One subsystem of filtered-Reactions.tbl (DriesClose/Validation-PaRMMoSaHN), a genome-scale metabolic model of an organism or community that the file does not name: 16 reactions and 5 genes.

1. D-Ribose 1,5-phosphomutase, EC 5.4.2.7, 2.7.5.6
   Ribose 1-phosphate ⇌ ribose-5-phosphate  (cytosol)
   Genes: NOEMGP_05600 or NOEMGP_11010

2. alpha-D-Hexose 1-phosphate 1,6-phosphomutase, EC 5.4.2.2, 2.7.5.1
   alpha-D-Hexose 1-phosphate ⇌ alpha-D-Hexose 6-phosphate  (cytosol)
   Genes: NOEMGP_11010

3. 1,4-alpha-D-Glucan:orthophosphate alpha-D-glucosyltransferase, EC 2.4.1.1
   Phosphate + Starch → Glucose-1-phosphate + Amylose  (cytosol)
   Genes: NOEMGP_04410

4. alpha-D-Glucose 1-phosphate 1,6-phosphomutase, EC 5.4.2.2, 2.7.5.1
   Glucose-1-phosphate ⇌ D-glucose-6-phosphate  (cytosol)
   Genes: NOEMGP_11010

5. D-glucose-6-phosphate aldose-ketose-isomerase, EC 5.3.1.9
   D-glucose-6-phosphate ⇌ D-fructose-6-phosphate  (cytosol)
   Genes: NOEMGP_13320

6. beta-D-Glucose 6-phosphate ketol-isomerase, EC 5.3.1.9
   beta-D-Glucose 6-phosphate ⇌ D-fructose-6-phosphate  (cytosol)
   Genes: NOEMGP_13320

7. alpha-D-Glucose 6-phosphate ketol-isomerase, EC 5.3.1.9
   D-glucose-6-phosphate ⇌ beta-D-Glucose 6-phosphate  (cytosol)
   Genes: NOEMGP_13320

8. alpha-D-glucose 1,6-phosphomutase, EC 5.4.2.2, 2.7.5.1
   Glucose-1-phosphate ⇌ beta-D-Glucose 6-phosphate  (cytosol)
   Genes: NOEMGP_11010

9. glycogen phosphorylase, EC 2.4.1.1
   Phosphate + branching glycogen ⇌ Glucose-1-phosphate + glycogen(n-1)branch  (cytosol)
   Genes: NOEMGP_04410

10. Amylomaltase (maltotriose), EC 2.4.1.25, 2.4.1.3
   Maltose + Amylotriose ⇌ D-Glucose + Maltotetraose  (cytosol)
   Genes: NOEMGP_15695

11. Amylomaltase (maltotetraose), EC 2.4.1.25, 2.4.1.3
   Maltose + Maltotetraose ⇌ D-Glucose + Maltopentaose  (cytosol)
   Genes: NOEMGP_15695

12. Amylomaltase (maltopentaose), EC 2.4.1.25, 2.4.1.3
   Maltose + Maltopentaose ⇌ D-Glucose + Maltohexaose  (cytosol)
   Genes: NOEMGP_15695

13. Amylomaltase (maltohexaose), EC 2.4.1.25, 2.4.1.3
   Maltose + Maltohexaose ⇌ D-Glucose + Maltoheptaose  (cytosol)
   Genes: NOEMGP_15695

14. D-Ribose 1,5-phosphomutase, EC 5.4.2.7, 2.7.5.6
   Ribose 1-phosphate ⇌ alpha-D-Ribose 5-phosphate  (cytosol)
   Genes: NOEMGP_05600 or NOEMGP_11010

15. alpha-D-Glucose 6-phosphate ketol-isomerase, EC 5.3.1.9
   6-O-phosphonato-alpha-D-glucopyranose ⇌ 6-O-phosphonato-beta-D-fructofuranose  (cytosol)
   Genes: NOEMGP_13320

16. R06185, EC 2.4.1.1
   Phosphate + Dextrin → Glucose-1-phosphate + Amylose  (cytosol)
   Genes: NOEMGP_04410

Subsystem: sucrose biosynthesis II